prepared_model (Unsaif/metabolic_modelling_advancements): Glycine and Serine Metabolism
Organism: Pseudomonas putida KT2440
8 reactions and 14 genes.
The model file names no subsystems; reactions are grouped by the subsystem or pathway that their identifiers have in BiGG, VMH, KEGG or MetaCyc, so a group may be only a fragment of its pathway.

1. Phosphoglycerate dehydrogenase, EC 1.1.1.95
   3-Phospho-D-glycerate + Nicotinamide adenine dinucleotide → 3-Phosphohydroxypyruvate + H+ + Nicotinamide adenine dinucleotide - reduced  (cytosol)
   Genes: serA [PP_5155]
   Rhea 12644, 12643; KEGG R01513; MetaNetX MNXR102527

2. Phosphoserine transaminase, EC 2.6.1.52
   3-Phosphohydroxypyruvate + L-Glutamate → 2-Oxoglutarate + O-Phospho-L-serine  (cytosol)
   Genes: serC [PP_1768]
   Rhea 14331, 14329; KEGG R04173; MetaNetX MNXR103225

3. Phosphoserine phosphatase (L-serine), EC 3.1.3.3
   H2O + O-Phospho-L-serine → Phosphate + L-Serine  (cytosol)
   Genes: serB [PP_4909]
   Rhea 21208, 21211; KEGG R00582; MetaNetX MNXR103260

4. Glycine hydroxymethyltransferase, reversible, EC 2.1.2.1
   L-Serine + 5,6,7,8-Tetrahydrofolate → Glycine + H2O + 5,10-Methylenetetrahydrofolate  (cytosol)
   Genes: glyA-II [PP_0671] or glyA-I [PP_0322]
   Rhea 15481, 15483; KEGG R00945; MetaNetX MNXR100142

5. L-serine dehydrogenase, EC 1.1.1.276
   Nicotinamide adenine dinucleotide phosphate + L-Serine ⇌ 2-Aminomalonate semialdehyde + H+ + Nicotinamide adenine dinucleotide phosphate - reduced  (cytosol)
   Genes: ydfG [PP_4862]
   Rhea 21596, 21599; KEGG R06126; MetaNetX MNXR101242

6. L-serine deaminase, EC 4.3.1.15, 4.3.1.19, 4.3.1.17
   L-Serine → Ammonium + Pyruvate  (cytosol)
   Genes: tdcG-III [PP_3144] or tdcG-I [PP_0297] or tdcG-II [PP_0987]
   Rhea 19170, 19169; KEGG R00220, R00223; MetaNetX MNXR104339

7. Sarcosine oxidase, EC 1.5.3.1
   H2O + O2 + Sarcosine → Formaldehyde + Glycine + Hydrogen peroxide  (cytosol)
   Genes: soxB [PP_0323] and soxD [PP_0324] and soxA [PP_0325] and soxG [PP_0326]
   Rhea 13315, 13314; KEGG R00610; MetaNetX MNXR104272

8. S-2-hydroxyglutarate oxidase
   (S)-2-Hydroxyglutarate + O2 → 2-Oxoglutarate + Hydrogen peroxide  (cytosol)
   Genes: lhgO [PP_2910]

Genes: glyA-II, glyA-I, ydfG, serA, serC, serB, soxB, soxD, soxA, soxG, tdcG-III, tdcG-I, tdcG-II, lhgO